The Consensus Genome-Scale Metabolic Model of Yeast (hongzhonglu/digital_cell_course): Nitrogen metabolism
Organism: Saccharomyces cerevisiae S288C
4 reactions and 1 gene.

reaction | equation | compartment | EC | gene rule | PMID
bicarbonate formation | carbon dioxide + H2O ⇌ bicarbonate + H+ | mitochondrion | - | - | -
bicarbonate formation | carbon dioxide + H2O ⇌ bicarbonate + H+ | nucleus | - | - | -
bicarbonate formation | carbon dioxide + H2O ⇌ bicarbonate + H+ | cytoplasm | - | NCE103 [YNL036W] | -
bicarbonate formation | carbon dioxide + H2O ⇌ bicarbonate + H+ | extracellular | - | - | -